Folate Metabolism in Zymomonas mobilis subsp. mobilis ZM4 = ATCC 31821
Subsystem of iZM4_478 (danlab-uw/zmRBA), a genome-scale metabolic model of Zymomonas mobilis subsp. mobilis ZM4 = ATCC 31821. It holds 5 reactions and 4 genes.

- ATP + Formate + 5,6,7,8-Tetrahydrofolate → 10-Formyltetrahydrofolate + ADP + Phosphate in the cytoplasm. formate-tetrahydrofolate ligase (EC 6.3.4.3), encoded by ZMO0454.
- H2O + 5,10-Methenyltetrahydrofolate ⇌ 10-Formyltetrahydrofolate + H+ in the cytoplasm. methenyltetrahydrofolate cyclohydrolase (EC 3.5.4.9), encoded by ZMO0914.
- 5,10-Methylenetetrahydrofolate + Nicotinamide adenine dinucleotide phosphate ⇌ 5,10-Methenyltetrahydrofolate + Nicotinamide adenine dinucleotide phosphate - reduced in the cytoplasm. methylenetetrahydrofolate dehydrogenase (NADP) (EC 1.5.1.5), encoded by ZMO0914.
- H2O + 5,10-Methenyltetrahydrofolate → 5-Formyltetrahydrofolate + H+ in the cytoplasm. Tetrahydrofolate aminomethyltransferase (EC 2.1.2.10), encoded by ZMO1201.
- 2 H+ + 5,10-Methylenetetrahydrofolate + Nicotinamide adenine dinucleotide - reduced → 5-Methyltetrahydrofolate + Nicotinamide adenine dinucleotide in the cytoplasm. 5,10-methylenetetrahydrofolate reductase (NADH) (EC 1.5.1.20), encoded by ZMO1747.